Transport, extracellular in Staphylococcus aureus subsp aureus IS 3 (part 1 of 2)
Subsystem of AGORA2 Staphylococcus aureus subsp aureus IS 3, a genome-scale metabolic model of Staphylococcus aureus subsp aureus IS 3, version 2.01. It holds 184 reactions and 146 genes.

1. 2-Oxobutanoate transport via proton symport, reversible
   2-Oxobutanoate [extracellular space] + H+ [extracellular space] <-> 2-Oxobutanoate [cytosol] + H+ [cytosol]

2. Acetaldehyde Reversible Transport
   Acetaldehyde [extracellular space] <-> Acetaldehyde [cytosol]
   MetaNetX MNXR95212

3. N-Acetyl-D-glucosamine transport via PEP:Pyr PTS, EC 2.7.1.69
   N-acetyl-D-glucosamine [extracellular space] + Phosphoenolpyruvate [cytosol] -> N-acetyl-D-glucosamine 6-phosphate(2-) [cytosol] + Pyruvate [cytosol]
   Genes: (IS3_RS11355 or IS3_RS08530) and (IS3_RS11355 or IS3_RS08530) and unknown gene and IS3_RS13890
   MetaNetX MNXR81468

4. N-acetylneuraminic acid uptake via ABC transporter
   N-acetylneuraminate [extracellular space] + ATP [cytosol] + H2O [cytosol] -> N-acetylneuraminate [cytosol] + ADP [cytosol] + H+ [cytosol] + phosphate [cytosol]

5. R acetoin diffusion
   (R)-Acetoin [extracellular space] <-> (R)-Acetoin [cytosol]

6. acetate transporter
   Acetate [extracellular space] <-> Acetate [cytosol]

7. Adenosine Transport Cnt3
   Adenosine [extracellular space] + H+ [extracellular space] <-> Adenosine [cytosol] + H+ [cytosol]
   Genes: IS3_RS13425
   MetaNetX MNXR491

8. 2-oxoglutarate reversible transport via symport
   2-Oxoglutarate [extracellular space] + H+ [extracellular space] <-> 2-Oxoglutarate [cytosol] + H+ [cytosol]
   Genes: IS3_RS16015
   MetaNetX MNXR599

9. L-alanyl-L-aspartate transport via ABC system
   L-alanyl-L-aspartate [extracellular space] + ATP [cytosol] + H2O [cytosol] -> ADP [cytosol] + L-alanyl-L-aspartate [cytosol] + H+ [cytosol] + phosphate [cytosol]
   Genes: (IS3_RS14355 or IS3_RS14375) or (IS3_RS14385 or IS3_RS14345) or (IS3_RS14380 or IS3_RS14360) or IS3_RS03990 or (IS3_RS14370 or IS3_RS11510 or IS3_RS14365)
   MetaNetX MNXR66728

10. L-alanyl-L-glutamine transport via ABC system
   L-alanyl-L-glutamine [extracellular space] + ATP [cytosol] + H2O [cytosol] -> ADP [cytosol] + L-alanyl-L-glutamine [cytosol] + H+ [cytosol] + phosphate [cytosol]
   Genes: (IS3_RS14375 or IS3_RS14355) or (IS3_RS14345 or IS3_RS14385) or (IS3_RS14380 or IS3_RS14360) or IS3_RS03990 or (IS3_RS14365 or IS3_RS11510 or IS3_RS14370)
   MetaNetX MNXR66733

11. L-alanyl-L-glutamate transport via ABC system
   L-alanyl-L-glutamate [extracellular space] + ATP [cytosol] + H2O [cytosol] -> ADP [cytosol] + L-alanyl-L-glutamate [cytosol] + H+ [cytosol] + phosphate [cytosol]
   Genes: (IS3_RS14355 or IS3_RS14375) or (IS3_RS14345 or IS3_RS14385) or (IS3_RS14360 or IS3_RS14380) or IS3_RS03990 or (IS3_RS11510 or IS3_RS14365 or IS3_RS14370)
   MetaNetX MNXR27782

12. L-alanylglycine transport via ABC system
   L-alanylglycine [extracellular space] + ATP [cytosol] + H2O [cytosol] -> ADP [cytosol] + L-alanylglycine [cytosol] + H+ [cytosol] + phosphate [cytosol]
   Genes: (IS3_RS14355 or IS3_RS14375) or (IS3_RS14385 or IS3_RS14345) or (IS3_RS14380 or IS3_RS14360) or IS3_RS03990 or (IS3_RS14370 or IS3_RS14365 or IS3_RS11510)
   MetaNetX MNXR66734

13. L-alanyl-L-histidine transport via ABC system
   L-alanyl-L-histidine [extracellular space] + ATP [cytosol] + H2O [cytosol] -> ADP [cytosol] + L-alanyl-L-histidine [cytosol] + H+ [cytosol] + phosphate [cytosol]
   Genes: (IS3_RS14355 or IS3_RS14375) or (IS3_RS14385 or IS3_RS14345) or (IS3_RS14380 or IS3_RS14360) or IS3_RS03990 or (IS3_RS14365 or IS3_RS11510 or IS3_RS14370)
   MetaNetX MNXR66735

14. L-alanyl-L-leucine transport via ABC system
   L-alanyl-L-leucine [extracellular space] + ATP [cytosol] + H2O [cytosol] -> ADP [cytosol] + L-alanyl-L-leucine [cytosol] + H+ [cytosol] + phosphate [cytosol]
   Genes: (IS3_RS14355 or IS3_RS14375) or (IS3_RS14385 or IS3_RS14345) or (IS3_RS14380 or IS3_RS14360) or IS3_RS03990 or (IS3_RS11510 or IS3_RS14365 or IS3_RS14370)
   MetaNetX MNXR66736

15. Transport of Alanine via Pat4
   L-alanine [extracellular space] <-> L-alanine [cytosol]
   Genes: 904775.3.44.peg or 904775.3.883.peg

16. L-alanyl-L-threonine transport via ABC system
   L-alanyl-L-threonine [extracellular space] + ATP [cytosol] + H2O [cytosol] -> ADP [cytosol] + L-alanyl-L-threonine [cytosol] + H+ [cytosol] + phosphate [cytosol]
   Genes: (IS3_RS14375 or IS3_RS14355) or (IS3_RS14345 or IS3_RS14385) or (IS3_RS14360 or IS3_RS14380) or IS3_RS03990 or (IS3_RS11510 or IS3_RS14365 or IS3_RS14370)
   MetaNetX MNXR79909

17. L-alanine transport in via proton symport
   L-alanine [extracellular space] + H+ [extracellular space] -> L-alanine [cytosol] + H+ [cytosol]
   Genes: IS3_RS05465

18. Alanine-Sodium Symporter
   L-alanine [extracellular space] + Sodium [extracellular space] -> L-alanine [cytosol] + Sodium [cytosol]
   Genes: IS3_RS14260
   MetaNetX MNXR95692

19. arbutin transport via PEP:Pyr PTS
   Arbutin [extracellular space] + Phosphoenolpyruvate [cytosol] -> Arbutin 6-phosphate [cytosol] + Pyruvate [cytosol]
   Genes: unknown genes and IS3_RS13890 and unknown genes
   MetaNetX MNXR27756

20. L-arabinose transport via ABC system, EC 3.6.3.17
   L-arabinose [extracellular space] + ATP [cytosol] + H2O [cytosol] -> ADP [cytosol] + L-arabinose [cytosol] + H+ [cytosol] + phosphate [cytosol]
   Genes: IS3_RS15205
   MetaNetX MNXR774

21. L-arginine transport via ABC system, EC 3.6.3.21
   L-arginine [extracellular space] + ATP [cytosol] + H2O [cytosol] -> ADP [cytosol] + L-arginine [cytosol] + H+ [cytosol] + phosphate [cytosol]
   Genes: 904775.3.1134_30.peg
   MetaNetX MNXR785

22. Y+Lat2 Utilized Transport
   L-arginine [extracellular space] + Ornithine [cytosol] <-> L-arginine [cytosol] + Ornithine [extracellular space]
   Genes: 904775.3.13.peg or 904775.3.534.peg or 904775.3.675.peg
   MetaNetX MNXR30738

23. arsenobetaine transport in via ABC system
   Arsenobetaine [extracellular space] + ATP [cytosol] + H2O [cytosol] -> ADP [cytosol] + Arsenobetaine [cytosol] + H+ [cytosol] + phosphate [cytosol]
   Genes: unknown gene and IS3_RS12900 and unknown gene
   MetaNetX MNXR79898

24. arsenobetaine transport in via proton symport
   Arsenobetaine [extracellular space] + H+ [extracellular space] <-> Arsenobetaine [cytosol] + H+ [cytosol]
   Genes: IS3_RS05505 or IS3_RS13500
   MetaNetX MNXR79899

25. arsenite transport via diffusion
   arsenite [extracellular space] <-> arsenite [cytosol]
   Genes: IS3_RS08775
   MetaNetX MNXR854

26. Arsenate transport via permease
   arsenate [extracellular space] <-> arsenate [cytosol]
   Genes: IS3_RS08775
   MetaNetX MNXR66725

27. L-aspartate reversible transport via proton symport
   L-aspartate [extracellular space] + H+ [extracellular space] <-> L-aspartate [cytosol] + H+ [cytosol]
   Genes: IS3_RS07955
   MetaNetX MNXR873

28. Biotin transport via ABC system
   ATP [cytosol] + Biotin [extracellular space] + H2O [cytosol] -> ADP [cytosol] + Biotin [cytosol] + H+ [cytosol] + phosphate [cytosol]
   MetaNetX MNXR27598

29. Benzamide transport via proton symport
   Benzamide [extracellular space] + H+ [extracellular space] <-> Benzamide [cytosol] + H+ [cytosol]

30. beta-glucuronidase reaction product export Benzoate
   benzoate [cytosol] -> benzoate [extracellular space]

31. Calcium transport via proton antiport, irreversible
   calcium(2+) [extracellular space] + H+ [cytosol] -> calcium(2+) [cytosol] + H+ [extracellular space]
   MetaNetX MNXR1036

32. cadmium transport out via ABC system, EC 3.6.3.3, 3.6.3.46
   ATP [cytosol] + Cadmium [cytosol] + H2O [cytosol] -> ADP [cytosol] + Cadmium [extracellular space] + H+ [cytosol] + phosphate [cytosol]
   Genes: IS3_RS04460
   MetaNetX MNXR19981

33. L-cysteinylglycine transport via ABC system
   ATP [cytosol] + L-cysteinylglycine [extracellular space] + H2O [cytosol] -> ADP [cytosol] + L-cysteinylglycine [cytosol] + H+ [cytosol] + phosphate [cytosol]
   Genes: (IS3_RS14375 or IS3_RS14355) or (IS3_RS14385 or IS3_RS14345) or (IS3_RS14380 or IS3_RS14360) or IS3_RS03990 or (IS3_RS14370 or IS3_RS14365 or IS3_RS11510)
   MetaNetX MNXR1130

34. choline transport via ABC system
   ATP [cytosol] + Choline [extracellular space] + H2O [cytosol] -> ADP [cytosol] + Choline [cytosol] + H+ [cytosol] + phosphate [cytosol]
   Genes: (IS3_RS03885 and IS3_RS03870 and IS3_RS03875 and IS3_RS03880) or IS3_RS12895
   MetaNetX MNXR1145

35. choline transport via proton symport, reversible
   Choline [extracellular space] + H+ [extracellular space] <-> Choline [cytosol] + H+ [cytosol]
   Genes: IS3_RS04775
   MetaNetX MNXR1146

36. Choline ABC transport
   ATP [cytosol] + Choline sulfate [extracellular space] + H2O [cytosol] -> ADP [cytosol] + Choline sulfate [cytosol] + H+ [cytosol] + phosphate [cytosol]
   Genes: IS3_RS03875 and IS3_RS03870 and IS3_RS03880 and IS3_RS03885
   MetaNetX MNXR1157

37. CO2 Transporter via Diffusion
   CO2 [extracellular space] <-> CO2 [cytosol]
   MetaNetX MNXR96810

38. cobalt transport in/out via permease (no H+)
   Co2+ [cytosol] <-> Co2+ [extracellular space]
   Genes: IS3_RS07755 or IS3_RS07925
   MetaNetX MNXR82021

39. L-carnitine transport via ABC system
   ATP [cytosol] + L-Carnitine [extracellular space] + H2O [cytosol] -> ADP [cytosol] + L-Carnitine [cytosol] + H+ [cytosol] + phosphate [cytosol]
   Genes: IS3_RS03885 and IS3_RS03880 and IS3_RS03870 and IS3_RS03875
   MetaNetX MNXR93923

40. Crotono-betaine ABC transport
   ATP [cytosol] + crotonobetaine [extracellular space] + H2O [cytosol] -> ADP [cytosol] + crotonobetaine [cytosol] + H+ [cytosol] + phosphate [cytosol]
   Genes: unknown gene and IS3_RS12900 and unknown gene
   MetaNetX MNXR1315

41. L-cysteine transport via ABC system, EC 3.6.3.21
   ATP [cytosol] + L-cysteine [extracellular space] + H2O [cytosol] -> ADP [cytosol] + L-cysteine [cytosol] + H+ [cytosol] + phosphate [cytosol]
   Genes: IS3_RS08110
   MetaNetX MNXR1366

42. cytidine transport in via proton symport
   Cytidine [extracellular space] + H+ [extracellular space] -> Cytidine [cytosol] + H+ [cytosol]
   Genes: IS3_RS13425
   MetaNetX MNXR97044

43. Cytidine Transport in via Sodium Symport
   Cytidine [extracellular space] + Sodium [extracellular space] -> Cytidine [cytosol] + Sodium [cytosol]
   Genes: IS3_RS11110
   MetaNetX MNXR97045

44. diacetyl transport out via proton antiport
   Diacetyl [cytosol] + H+ [extracellular space] -> Diacetyl [extracellular space] + H+ [cytosol]

45. deoxyadenosine transport in via proton symport reversible
   2-deoxyadenosine [extracellular space] + H+ [extracellular space] <-> 2-deoxyadenosine [cytosol] + H+ [cytosol]
   Genes: IS3_RS13425 and unknown gene
   MetaNetX MNXR1406

46. D-Alanine Transport via Proton Symport
   D-alanine [extracellular space] + H+ [extracellular space] <-> D-alanine [cytosol] + H+ [cytosol]
   Genes: (IS3_RS08370 or IS3_RS03820) or IS3_RS05465 or (unknown gene and (IS3_RS08370 or IS3_RS03820))
   MetaNetX MNXR97135

47. deoxycytidine transport in via proton symport reversible
   Deoxycytidine [extracellular space] + H+ [extracellular space] <-> Deoxycytidine [cytosol] + H+ [cytosol]
   Genes: IS3_RS13425
   MetaNetX MNXR1480

48. Gemcitabine (2,2-difluorodeoxycytidine) Purine nucleoside ABC transporter
   ATP [cytosol] + Gemcitabine [extracellular space] + H2O [cytosol] -> ADP [cytosol] + Gemcitabine [cytosol] + H+ [cytosol] + phosphate [cytosol]

49. 2,2-Difluorodeoxyuridine export
   2,2-Difluorodeoxyuridine [cytosol] -> 2,2-Difluorodeoxyuridine [extracellular space]

50. deoxyguanosine transport in via proton symport
   Deoxyguanosine [extracellular space] + H+ [extracellular space] -> Deoxyguanosine [cytosol] + H+ [cytosol]
   Genes: IS3_RS13425
   MetaNetX MNXR1529

51. deoxyinosine transport in via proton symport
   Deoxyinosine [extracellular space] + H+ [extracellular space] -> Deoxyinosine [cytosol] + H+ [cytosol]
   Genes: IS3_RS13425
   MetaNetX MNXR1603

52. Deoxyribose transport via ABC system
   ATP [cytosol] + 2-deoxy-D-ribose [extracellular space] + H2O [cytosol] -> ADP [cytosol] + 2-deoxy-D-ribose [cytosol] + H+ [cytosol] + phosphate [cytosol]
   Genes: unknown genes and IS3_RS11330 and unknown gene
   MetaNetX MNXR53371

53. d_Serine transport via proton symport
   H+ [extracellular space] + D-serine [extracellular space] <-> H+ [cytosol] + D-serine [cytosol]
   Genes: IS3_RS08370 or IS3_RS03820
   MetaNetX MNXR1803

54. deoxyuridine transport in via proton symport
   Deoxyuridine [extracellular space] + H+ [extracellular space] -> Deoxyuridine [cytosol] + H+ [cytosol]
   Genes: IS3_RS13425
   MetaNetX MNXR1815

55. D-Lactate Transport via Proton Symport
   H+ [extracellular space] + D-lactate [extracellular space] <-> H+ [cytosol] + D-lactate [cytosol]
   MetaNetX MNXR97838

56. ethanol reversible transport via proton symport
   Ethanol [extracellular space] + H+ [extracellular space] <-> Ethanol [cytosol] + H+ [cytosol]

57. Fucose 1-phosphate transport via phosphate antiport
   L-Fucose 1-phosphate [extracellular space] + 2 phosphate [cytosol] <-> L-Fucose 1-phosphate [cytosol] + 2 phosphate [extracellular space]
   Genes: IS3_RS15245
   MetaNetX MNXR2335

58. iron (II) transport via ABC system
   ATP [cytosol] + Fe2+ [extracellular space] + H2O [cytosol] -> ADP [cytosol] + Fe2+ [cytosol] + H+ [cytosol] + phosphate [cytosol]
   Genes: IS3_RS04600 or IS3_RS04420
   MetaNetX MNXR2211

59. iron (III) transport via ABC system, EC 3.6.3.30
   ATP [cytosol] + Fe3+ [extracellular space] + H2O [cytosol] -> ADP [cytosol] + Fe3+ [cytosol] + H+ [cytosol] + phosphate [cytosol]
   MetaNetX MNXR2227

60. iron III transport
   Fe3+ [extracellular space] -> Fe3+ [cytosol]
   Genes: IS3_RS10955 and IS3_RS10950
   MetaNetX MNXR2228

61. Ferrichrome transport via ABC module
   ATP [cytosol] + Ferrichrome [extracellular space] + H2O [cytosol] -> ADP [cytosol] + Ferrichrome [cytosol] + H+ [cytosol] + phosphate [cytosol]
   Genes: (IS3_RS12820 and IS3_RS12815 and (IS3_RS12825 or IS3_RS12830)) or (IS3_RS06945 and unknown genes or (IS3_RS12330 and IS3_RS12335) or (IS3_RS14715 or IS3_RS12340 or IS3_RS14130)
   MetaNetX MNXR2233

62. iron (III) dicitrate transport via ABC system
   ATP [cytosol] + 2 Citrate [extracellular space] + Fe3+ [extracellular space] + H2O [cytosol] -> ADP [cytosol] + 2 Citrate [cytosol] + Fe3+ [cytosol] + H+ [cytosol] + phosphate [cytosol]
   Genes: IS3_RS16340
   MetaNetX MNXR2236

63. Folate Transport by ABCa11
   ATP [cytosol] + Folate [cytosol] + H2O [cytosol] -> ADP [cytosol] + Folate [extracellular space] + H+ [cytosol] + phosphate [cytosol]
   Genes: 904775.3.2250_27.peg

64. formate transport in via proton symport
   Formate [extracellular space] + H+ [extracellular space] <-> Formate [cytosol] + H+ [cytosol]
   Genes: IS3_RS11155 or IS3_RS08050
   MetaNetX MNXR2278

65. D-fructose transport via PEP:Pyr PTS
   D-Fructose [extracellular space] + Phosphoenolpyruvate [cytosol] -> D-Fructose 1-phosphate [cytosol] + Pyruvate [cytosol]
   Genes: IS3_RS13020 and unknown gene and IS3_RS13890 and IS3_RS13020 and IS3_RS13020
   MetaNetX MNXR82881

66. Glucose-6-phosphate transport via phosphate antiport
   D-Glucose 6-phosphate [extracellular space] + 2 phosphate [cytosol] -> D-Glucose 6-phosphate [cytosol] + 2 phosphate [extracellular space]
   Genes: IS3_RS15245
   MetaNetX MNXR69086

67. Galactitol transport via PEP:Pyr PTS
   galactitol [extracellular space] + Phosphoenolpyruvate [cytosol] -> Galactitol 1-phosphate [cytosol] + Pyruvate [cytosol]
   Genes: IS3_RS11450 and IS3_RS11445 and unknown gene and IS3_RS13890 and IS3_RS11455
   MetaNetX MNXR2532

68. D-galactose transport via ABC system, EC 3.6.3.17
   ATP [cytosol] + D-Galactose [extracellular space] + H2O [cytosol] -> ADP [cytosol] + D-Galactose [cytosol] + H+ [cytosol] + phosphate [cytosol]
   MetaNetX MNXR50923

69. D-glucosamine transport via PEP:Pyr PTS
   D-Glucosamine [extracellular space] + Phosphoenolpyruvate [cytosol] -> D-Glucosamine 6-phosphate [cytosol] + Pyruvate [cytosol]
   Genes: IS3_RS13890 and unknown gene
   MetaNetX MNXR2545

70. gbbtn[c] ABC transport
   ATP [cytosol] + gamma-butyrobetaine [extracellular space] + H2O [cytosol] -> ADP [cytosol] + gamma-butyrobetaine [cytosol] + H+ [cytosol] + phosphate [cytosol]
   Genes: unknown gene and IS3_RS12900 and unknown gene
   MetaNetX MNXR93926

71. D-gluconate transport via proton symport, reversible
   D-gluconate [extracellular space] + H+ [extracellular space] <-> D-gluconate [cytosol] + H+ [cytosol]
   Genes: IS3_RS04180
   MetaNetX MNXR2667

72. D-glucose transport via ABC system, EC 3.6.3.17
   ATP [cytosol] + D-glucose [extracellular space] + H2O [cytosol] -> ADP [cytosol] + D-glucose [cytosol] + H+ [cytosol] + phosphate [cytosol]
   Genes: IS3_RS15205
   MetaNetX MNXR93922

73. D-glucose transport via PEP:Pyr PTS
   D-glucose [extracellular space] + Phosphoenolpyruvate [cytosol] -> D-Glucose 6-phosphate [cytosol] + Pyruvate [cytosol]
   Genes: ((IS3_RS15090 or IS3_RS05115 or IS3_RS04360) and (IS3_RS04360 or IS3_RS15090) and (IS3_RS04360 or IS3_RS15090)) or (unknown gene and IS3_RS13890 and (IS3_RS04360 or IS3_RS15090) and (IS3_RS04360 or IS3_RS05115 or IS3_RS15090) and (IS3_RS15090 or IS3_RS04360)) or (IS3_RS11475 and IS3_RS11475)
   MetaNetX MNXR93928

74. L-glutamine transport via ABC system, EC 3.6.3.21
   ATP [cytosol] + L-glutamine [extracellular space] + H2O [cytosol] -> ADP [cytosol] + L-glutamine [cytosol] + H+ [cytosol] + phosphate [cytosol]
   Genes: 904775.3.1135_24.peg
   MetaNetX MNXR2704

75. L-glutamate transport via ABC system, EC 3.6.3.21
   ATP [cytosol] + L-glutamate [extracellular space] + H2O [cytosol] -> ADP [cytosol] + L-glutamate [cytosol] + H+ [cytosol] + phosphate [cytosol]
   Genes: IS3_RS09765
   MetaNetX MNXR39726

76. L-glutamate transport via proton symport, reversible
   L-glutamate [extracellular space] + H+ [extracellular space] <-> L-glutamate [cytosol] + H+ [cytosol]
   Genes: IS3_RS07955
   MetaNetX MNXR31615

77. Glycyl-L-asparagine transport via ABC system
   ATP [cytosol] + Glycyl-L-asparagine [extracellular space] + H2O [cytosol] -> ADP [cytosol] + Glycyl-L-asparagine [cytosol] + H+ [cytosol] + phosphate [cytosol]
   Genes: (IS3_RS14375 or IS3_RS14355) or (IS3_RS14385 or IS3_RS14345) or (IS3_RS14360 or IS3_RS14380) or IS3_RS03990 or (IS3_RS14370 or IS3_RS14365 or IS3_RS11510)
   MetaNetX MNXR66738

78. Glycyl-L-aspartate transport via ABC system
   ATP [cytosol] + Glycyl-L-aspartate [extracellular space] + H2O [cytosol] -> ADP [cytosol] + Glycyl-L-aspartate [cytosol] + H+ [cytosol] + phosphate [cytosol]
   Genes: (IS3_RS14375 or IS3_RS14355) or (IS3_RS14345 or IS3_RS14385) or (IS3_RS14380 or IS3_RS14360) or IS3_RS03990 or (IS3_RS14370 or IS3_RS14365 or IS3_RS11510)
   MetaNetX MNXR66732

79. Glycine betaine transport via ABC system
   ATP [cytosol] + glycine betaine [extracellular space] + H2O [cytosol] -> ADP [cytosol] + glycine betaine [cytosol] + H+ [cytosol] + phosphate [cytosol]
   Genes: (IS3_RS12900 and unknown genes or IS3_RS12900
   MetaNetX MNXR2744

80. Glycine betaine transport via proton symport, reversible
   glycine betaine [extracellular space] + H+ [extracellular space] <-> glycine betaine [cytosol] + H+ [cytosol]
   Genes: IS3_RS13500 or IS3_RS05505
   MetaNetX MNXR2745

81. glycerol-3-phosphate transport in via proton symport irreversible
   Glycerol 3-phosphate [extracellular space] + H+ [extracellular space] -> Glycerol 3-phosphate [cytosol] + H+ [cytosol]
   Genes: IS3_RS10990

82. Gly-Cys ABC transporter
   ATP [cytosol] + Gly-Cys [extracellular space] + H2O [cytosol] -> ADP [cytosol] + Gly-Cys [cytosol] + H+ [cytosol] + phosphate [cytosol]
   Genes: (IS3_RS14375 or IS3_RS14355) or (IS3_RS14385 or IS3_RS14345) or (IS3_RS14380 or IS3_RS14360) or IS3_RS03990 or (IS3_RS14370 or IS3_RS14365 or IS3_RS11510)
   MetaNetX MNXR29608

83. Glycerol Transport via Channel
   Glycerol [cytosol] <-> Glycerol [extracellular space]
   Genes: IS3_RS05790
   MetaNetX MNXR100343

84. Glycyl-L-glutamine transport via ABC system
   ATP [cytosol] + Glycyl-L-glutamine [extracellular space] + H2O [cytosol] -> ADP [cytosol] + Glycyl-L-glutamine [cytosol] + H+ [cytosol] + phosphate [cytosol]
   Genes: (IS3_RS14375 or IS3_RS14355) or (IS3_RS14345 or IS3_RS14385) or (IS3_RS14380 or IS3_RS14360) or IS3_RS03990 or (IS3_RS14365 or IS3_RS11510 or IS3_RS14370)
   MetaNetX MNXR66739

85. Glycyl-L-glutamate transport via ABC system
   ATP [cytosol] + Glycyl-L-glutamate [extracellular space] + H2O [cytosol] -> ADP [cytosol] + Glycyl-L-glutamate [cytosol] + H+ [cytosol] + phosphate [cytosol]
   Genes: (IS3_RS14375 or IS3_RS14355) or (IS3_RS14385 or IS3_RS14345) or (IS3_RS14380 or IS3_RS14360) or IS3_RS03990 or (IS3_RS11510 or IS3_RS14365 or IS3_RS14370)
   MetaNetX MNXR66729

86. Transport of Glycylleucine by the Apical Pept1 Amino Acid Transporters
   Glycylleucine [extracellular space] + H+ [extracellular space] -> Glycylleucine [cytosol] + H+ [cytosol]
   Genes: (IS3_RS14375 or IS3_RS14355) or (IS3_RS14385 or IS3_RS14345) or (IS3_RS14360 or IS3_RS14380) or IS3_RS03990 or (IS3_RS14370 or IS3_RS11510 or IS3_RS14365)
   MetaNetX MNXR100350

87. Glycyl-L-methionine transport via ABC system
   ATP [cytosol] + Glycyl-L-methionine [extracellular space] + H2O [cytosol] -> ADP [cytosol] + Glycyl-L-methionine [cytosol] + H+ [cytosol] + phosphate [cytosol]
   Genes: (IS3_RS14355 or IS3_RS14375) or (IS3_RS14345 or IS3_RS14385) or (IS3_RS14360 or IS3_RS14380) or IS3_RS03990 or (IS3_RS14365 or IS3_RS11510 or IS3_RS14370)
   MetaNetX MNXR66730